Lactobacillus reuteri strain KLR2008 (Tjmoutinho/Lactobacillus): Transport
Organism: Limosilactobacillus reuteri
88 reactions and 60 genes.
The model file names no subsystems; reactions are grouped by the subsystem or pathway that their identifiers have in BiGG, VMH, KEGG or MetaCyc, so a group may be only a fragment of its pathway.

- 2 H+ [cytosol] + H2 [cytosol] + Ubiquinone-8 [cytosol] → 2 H+ [extracellular] + Ubiquinol-8 [cytosol]. hydrogenase (ubiquinone-8: 2 protons) (EC 1.18.99.1), encoded by 1598_._305_._peg_._1117.
- H2O [cytosol] + ATP [cytosol] + L-methionine R-oxide [extracellular] → ADP [cytosol] + Phosphate [cytosol] + H+ [cytosol] + L-methionine R-oxide [cytosol]. L-methionine R-oxide transport via ABC system, encoded by (1598_._305_._peg_._1077 or 1598_._305_._peg_._1236 or 1598_._305_._peg_._1738) and 1598_._305_._peg_._1234.
- H2O [cytosol] + ATP [cytosol] + Pb [cytosol] → ADP [cytosol] + Phosphate [cytosol] + H+ [cytosol] + Pb [extracellular]. Lead (Pb+2) ABC transporter, encoded by 1598_._305_._peg_._1222 or 1598_._305_._peg_._1610 or 1598_._305_._peg_._1938.
- Glycine [extracellular] + H+ [extracellular] ⇌ Glycine [cytosol] + H+ [cytosol]. glycine transport in/out via proton symport (EC 2.A.3.1.-), encoded by 1598_._305_._peg_._1287 or 1598_._305_._peg_._424.
- Phosphoenolpyruvate [cytosol] + Salicin [extracellular] ⇌ Pyruvate [cytosol] + Salicin-6P [cytosol]. salicin transport via PEP:Pyr PTS, encoded by 1598_._305_._peg_._1395 or 1598_._305_._peg_._1652.
- Phosphoenolpyruvate [cytosol] + GLUM [extracellular] ⇌ Pyruvate [cytosol] + D-Glucosamine phosphate [cytosol]. D-glucosamine transport via PEP:Pyr PTS, encoded by 1598_._305_._peg_._1395 or 1598_._305_._peg_._1652.
- Phosphoenolpyruvate [cytosol] + D-Fructose [extracellular] ⇌ Pyruvate [cytosol] + D-fructose-1-phosphate [cytosol]. D-fructose transport via PEP:Pyr PTS, encoded by 1598_._305_._peg_._1395 or 1598_._305_._peg_._1652.
- Phosphoenolpyruvate [cytosol] + D-Mannitol [extracellular] ⇌ Pyruvate [cytosol] + D-mannitol-1-phosphate [cytosol]. mannitol transport via PEP:Pyr PTS, encoded by 1598_._305_._peg_._1395 or 1598_._305_._peg_._1652.
- Phosphoenolpyruvate [cytosol] + Maltose [extracellular] ⇌ Pyruvate [cytosol] + maltose-6-phosphate [cytosol]. maltose transport via PEP:Pyr PTS, encoded by 1598_._305_._peg_._1395 or 1598_._305_._peg_._1652.
- Phosphoenolpyruvate [cytosol] + Sucrose [extracellular] ⇌ Pyruvate [cytosol] + 6-Phosphosucrose [cytosol]. sucrose transport via PEP:Pyr PTS, encoded by 1598_._305_._peg_._1395 or 1598_._305_._peg_._1652.
- Phosphoenolpyruvate [cytosol] + Dulcose [extracellular] ⇌ Pyruvate [cytosol] + Galactitol 1-phosphate [cytosol]. Galactitol transport via PEP:Pyr PTS, encoded by (1598_._305_._peg_._1395 or 1598_._305_._peg_._1652) and 1598_._305_._peg_._1983.
- Phosphoenolpyruvate [cytosol] + N-Acetyl-D-glucosamine [extracellular] ⇌ Pyruvate [cytosol] + N-Acetyl-D-glucosamine 6-phosphate [cytosol]. N-Acetyl-D-glucosamine transport via PEP:Pyr PTS, encoded by 1598_._305_._peg_._1395 or 1598_._305_._peg_._1652.
- Phosphoenolpyruvate [cytosol] + Ursin [extracellular] ⇌ Pyruvate [cytosol] + Arbutin-6P [cytosol]. arbutin transport via PEP:Pyr PTS, encoded by 1598_._305_._peg_._1395 or 1598_._305_._peg_._1652.
- Phosphoenolpyruvate [cytosol] + Sorbitol [extracellular] ⇌ Pyruvate [cytosol] + Sorbitol 6-phosphate [cytosol]. D-sorbitol transport via PEP:Pyr PTS, encoded by 1598_._305_._peg_._1395 or 1598_._305_._peg_._1652.
- Phosphoenolpyruvate [cytosol] + D-Mannose [extracellular] ⇌ Pyruvate [cytosol] + D-mannose-6-phosphate [cytosol]. D-mannose transport via PEP:Pyr PTS, encoded by 1598_._305_._peg_._1395 or 1598_._305_._peg_._1652.
- D-Glucose [extracellular] + Phosphoenolpyruvate [cytosol] ⇌ Pyruvate [cytosol] + D-glucose-6-phosphate [cytosol]. D-glucose transport via PEP:Pyr PTS, encoded by 1598_._305_._peg_._1395 or 1598_._305_._peg_._1652.
- Phosphoenolpyruvate [cytosol] + TRHL [extracellular] ⇌ Pyruvate [cytosol] + Trehalose 6-phosphate [cytosol]. trehalose transport via PEP:Pyr PTS, encoded by 1598_._305_._peg_._1395 or 1598_._305_._peg_._1652.
- Phosphoenolpyruvate [cytosol] + CELB [extracellular] ⇌ Pyruvate [cytosol] + cellobiose 6-phoshate [cytosol]. cellobiose transport via PEP:Pyr PTS, encoded by 1598_._305_._peg_._1871.
- H2O [cytosol] + ATP [cytosol] + Cd2+ [cytosol] → ADP [cytosol] + Phosphate [cytosol] + H+ [cytosol] + Cd2+ [extracellular]. Cadmium-translocating P-type ATPase (EC 3.6.3.3, 3.6.3.46, 3.A.3.-.-), encoded by 1598_._305_._peg_._1222 or 1598_._305_._peg_._1610 or 1598_._305_._peg_._1938.
- H2O [cytosol] → H2O [extracellular]. H2Ot5, no gene assigned.
- L-Glutamate [extracellular] + Na+ [extracellular] ⇌ L-Glutamate [cytosol] + Na+ [cytosol]. Na+/glutamate symport, encoded by 1598_._305_._peg_._680.
- H+ [extracellular] + L-Arabinose [extracellular] ⇌ H+ [cytosol] + L-Arabinose [cytosol]. L-arabinose transport via proton symport, encoded by 1598_._305_._peg_._532.
- H+ [extracellular] + GLCN [extracellular] ⇌ H+ [cytosol] + GLCN [cytosol]. D-gluconate transport via proton symport, reversible, encoded by 1598_._305_._peg_._398 or 1598_._305_._peg_._399.
- NH3 [extracellular] ⇌ NH3 [cytosol]. Ammonia transport via diffusion, encoded by 1598_._305_._peg_._541.
- L-Arginine [extracellular] + Ornithine [cytosol] ⇌ L-Arginine [cytosol] + Ornithine [extracellular]. arginine/ornithine antiporter, encoded by 1598_._305_._peg_._1641 or 1598_._305_._peg_._1642 or 1598_._305_._peg_._360 or 1598_._305_._peg_._361 or 1598_._305_._peg_._584 or 1598_._305_._peg_._923.
- H2O [cytosol] + ATP [cytosol] + Fe2+ [extracellular] → ADP [cytosol] + Phosphate [cytosol] + H+ [cytosol] + Fe2+ [cytosol]. iron (II) transport via ABC system, encoded by 1598_._305_._peg_._872.
- H2O [cytosol] + ATP [cytosol] + Phosphate [extracellular] ⇌ ADP [cytosol] + 2 Phosphate [cytosol] + H+ [cytosol]. phosphate-transporting ATPase (EC 3.6.3.27, 3.A.1.7.-, 7.3.2.1), encoded by 1598_._305_._peg_._1744 and 1598_._305_._peg_._1745 and 1598_._305_._peg_._1746 and 1598_._305_._peg_._1747.
- H2O [cytosol] + ATP [cytosol] + L-Methionine [extracellular] → ADP [cytosol] + Phosphate [cytosol] + L-Methionine [cytosol] + H+ [cytosol]. nonpolar-amino-acid-transporting ATPase (EC 3.6.3.22), encoded by (1598_._305_._peg_._1077 or 1598_._305_._peg_._1236 or 1598_._305_._peg_._1738) and 1598_._305_._peg_._1234.
- 0.5 O2 [cytosol] + 2.5 H+ [cytosol] + Ubiquinol-8 [cytosol] → H2O [cytosol] + 2.5 H+ [extracellular] + Ubiquinone-8 [cytosol]. cytochrome oxidase bo3 (ubiquinol-8: 2.5 protons), encoded by 1598_._305_._peg_._1117 and 1598_._305_._peg_._1118.
- H2O [cytosol] + ATP [cytosol] + Zn2+ [extracellular] → ADP [cytosol] + Phosphate [cytosol] + Zn2+ [cytosol] + H+ [cytosol]. zinc transport via ABC system (EC 3.A.1.15.-, 7.2.2.s), encoded by 1598_._305_._peg_._1817.
- NADH [cytosol] + 3.8 H+ [cytosol] + 2-Demethylmenaquinone 8 [cytosol] ⇌ NAD [cytosol] + 2.8 H+ [extracellular] + 2-Demethylmenaquinol 8 [cytosol]. NADH dehydrogenase (demethylmenaquinone-8 & 2.8 protons) (EC 1.6.5.3), encoded by 1598_._305_._peg_._59 or 1598_._305_._peg_._61.
- H+ [extracellular] + D-Serine [extracellular] ⇌ H+ [cytosol] + D-Serine [cytosol]. D-serine transport via proton symport (EC 2.A.3.1.-), encoded by 1598_._305_._peg_._1287 or 1598_._305_._peg_._424.
- L-Serine [extracellular] + H+ [extracellular] ⇌ L-Serine [cytosol] + H+ [cytosol]. SERt2 (EC 2.A.42.-.-), encoded by 1598_._305_._peg_._1287 or 1598_._305_._peg_._424.
- H+ [extracellular] + Xylose [extracellular] ⇌ H+ [cytosol] + Xylose [cytosol]. D-xylose transport in via proton symport, encoded by 1598_._305_._peg_._532 or 1598_._305_._peg_._1509 or 1598_._305_._peg_._125.
- H2O [cytosol] + ATP [cytosol] + D-Methionine [extracellular] → ADP [cytosol] + Phosphate [cytosol] + H+ [cytosol] + D-Methionine [cytosol]. D-methionine transport via ABC system (EC 7.4.2.j), encoded by (1598_._305_._peg_._1077 or 1598_._305_._peg_._1236 or 1598_._305_._peg_._1738) and 1598_._305_._peg_._1234.
- H+ [extracellular] + XAN [extracellular] ⇌ H+ [cytosol] + XAN [cytosol]. Xanthine ion-coupled transport (EC 2.A.40.-.-), encoded by 1598_._305_._peg_._358.
- NADH [cytosol] + 4.5 H+ [cytosol] + Ubiquinone-8 [cytosol] ⇌ NAD [cytosol] + 3.5 H+ [extracellular] + Ubiquinol-8 [cytosol]. NADH dehydrogenase (ubiquinone-8 & 3.5 protons) (EC 1.6.5.3), encoded by 1598_._305_._peg_._59 or 1598_._305_._peg_._61.
- H+ [extracellular] + Riboflavin [extracellular] ⇌ H+ [cytosol] + Riboflavin [cytosol]. riboflavin transport in via proton symport, encoded by 1598_._305_._peg_._1472.
- H+ [extracellular] + D-Alanine [extracellular] ⇌ H+ [cytosol] + D-Alanine [cytosol]. D-alanine transport via proton symport (EC 2.A.3.1.-), encoded by (1598_._305_._peg_._1287 or 1598_._305_._peg_._424) or (1598_._305_._peg_._1287 or 1598_._305_._peg_._424).
- H+ [extracellular] + Galactose [extracellular] ⇌ H+ [cytosol] + Galactose [cytosol]. D-galactose transport in via proton symport, encoded by 1598_._305_._peg_._532 or 1598_._305_._peg_._107.
- L-Malate [extracellular] + Na+ [extracellular] ⇌ L-Malate [cytosol] + Na+ [cytosol]. Na+/malate symporter, encoded by 1598_._305_._peg_._1798.
- H+ [extracellular] + L-Malate [extracellular] ⇌ H+ [cytosol] + L-Malate [cytosol]. Maltose permease MAL31 (EC 2.A.56.-.-), encoded by 1598_._305_._peg_._1798.
- L-Lysine [extracellular] + H+ [extracellular] ⇌ L-Lysine [cytosol] + H+ [cytosol]. L-lysine reversible transport via proton symport, encoded by 1598_._305_._peg_._1769.
- H2O [cytosol] + ATP [cytosol] + fe3 [extracellular] → ADP [cytosol] + Phosphate [cytosol] + H+ [cytosol] + fe3 [cytosol]. ATP phosphohydrolase (ferric-ion-transporting) (EC 3.6.3.30, 7.2.2.e), no gene assigned.
- H+ [cytosol] + Na+ [extracellular] ⇌ H+ [extracellular] + Na+ [cytosol]. Proton sodium antiport, encoded by 1598_._305_._peg_._1408 or (1598_._305_._peg_._1615 or 1598_._305_._peg_._1989) or ((1598_._305_._peg_._1615 or 1598_._305_._peg_._1989) and 1598_._305_._peg_._1707).
- Mn2+ [extracellular] + H+ [extracellular] → Mn2+ [cytosol] + H+ [cytosol]. manganese transport in via proton symport (EC 2.A.55.-.-), encoded by 1598_._305_._peg_._1216 or 1598_._305_._peg_._932.
- Co2+ [cytosol] ⇌ Co2+ [extracellular]. cobalt transport in/out via permease (no H+), encoded by 1598_._305_._peg_._355.
- 2 H+ [cytosol] + Nitrate [cytosol] + Ubiquinol-8 [cytosol] → H2O [cytosol] + 2 H+ [extracellular] + Nitrite [cytosol] + Ubiquinone-8 [cytosol]. Nitrate reductase (Ubiquinol-8) (EC 1.7.99.4), encoded by 1598_._305_._peg_._938 and 1598_._305_._peg_._939 and 1598_._305_._peg_._940 and 1598_._305_._peg_._941.
- 2 H+ [cytosol] + Nitrate [cytosol] + Menaquinol 8 [cytosol] ⇌ H2O [cytosol] + 2 H+ [extracellular] + Nitrite [cytosol] + Menaquinone 8 [cytosol]. Nitrate reductase (Menaquinol-8), encoded by 1598_._305_._peg_._938 and 1598_._305_._peg_._939 and 1598_._305_._peg_._940 and 1598_._305_._peg_._941.
- NADH [cytosol] + 3 H+ [cytosol] + Menaquinone 8 [cytosol] → NAD [cytosol] + 2 H+ [extracellular] + Menaquinol 8 [cytosol]. NADH dehydrogenase (menaquinone-8 & 2 protons) (EC 1.6.5.3), encoded by 1598_._305_._peg_._59 or 1598_._305_._peg_._61.
- 0.5 O2 [cytosol] + 2 H+ [cytosol] + Menaquinol 8 [cytosol] → H2O [cytosol] + 2 H+ [extracellular] + Menaquinone 8 [cytosol]. cytochrome oxidase bd (menaquinol-8: 2 protons), encoded by 1598_._305_._peg_._1117 or 1598_._305_._peg_._1118.
- H2O [cytosol] + ATP [cytosol] + L-Methionine S-oxide [extracellular] → ADP [cytosol] + Phosphate [cytosol] + H+ [cytosol] + L-Methionine S-oxide [cytosol]. L-methionine S-oxide transport via ABC system, encoded by (1598_._305_._peg_._1077 or 1598_._305_._peg_._1236 or 1598_._305_._peg_._1738) and 1598_._305_._peg_._1234.
- Cl- [cytosol] ⇌ Cl- [extracellular]. chlorideion transport out via diffusion, encoded by 1598_._305_._peg_._1916.
- 2-Oxoglutarate [extracellular] + H+ [extracellular] ⇌ 2-Oxoglutarate [cytosol] + H+ [cytosol]. Transport of a-ketoglutarate, extracellular (EC 2.A.1.6.-), encoded by 1598_._305_._peg_._1798.
- H2O [cytosol] + ATP [cytosol] + Hg2+ [cytosol] → ADP [cytosol] + Phosphate [cytosol] + H+ [cytosol] + Hg2+ [extracellular]. Mercury (Hg+2) ABC transporter, encoded by 1598_._305_._peg_._1222 or 1598_._305_._peg_._1610 or 1598_._305_._peg_._1938.
- H+ [extracellular] + HYXN [extracellular] ⇌ H+ [cytosol] + HYXN [cytosol]. Hypoxanthine ion-coupled transport, encoded by 1598_._305_._peg_._515.
- H2O [cytosol] + ATP [cytosol] + BIOT [extracellular] → ADP [cytosol] + Phosphate [cytosol] + H+ [cytosol] + BIOT [cytosol]. Biotin ABC transporter, encoded by 1598_._305_._peg_._1496.
- O2 [extracellular] ⇌ O2 [cytosol]. O2 transport via diffusion, no gene assigned.
- H+ [extracellular] + Uracil [extracellular] ⇌ H+ [cytosol] + Uracil [cytosol]. Uracil permease (EC 2.A.40.-.-), encoded by 1598_._305_._peg_._1655.
- H2O [cytosol] + ATP [cytosol] + L-Glutamine [extracellular] → ADP [cytosol] + Phosphate [cytosol] + L-Glutamine [cytosol] + H+ [cytosol]. ATP phosphohydrolase (polar-amino-acid-importing) (EC 3.6.3.21, 7.4.2.1), encoded by 1598_._305_._peg_._1780.
- K+ [extracellular] ⇌ K+ [cytosol]. Potassium uptake (EC 1.A.1.-.-), encoded by 1598_._305_._peg_._1564.
- H2O [cytosol] + ATP [cytosol] + Thiamin [extracellular] → ADP [cytosol] + Phosphate [cytosol] + H+ [cytosol] + Thiamin [cytosol]. thiamine transport via ABC system (EC 7.6.2.p), encoded by 1598_._305_._peg_._1991 and 1598_._305_._peg_._1992.
- CO2 [extracellular] ⇌ CO2 [cytosol]. CO2 transporter via diffusion, no gene assigned.
- Ca2+ [extracellular] + H+ [cytosol] → Ca2+ [cytosol] + H+ [extracellular]. calcium transport in/out via proton antiporter (EC 2.A.19.-.-), no gene assigned.
- S-Ribosylhomocysteine [extracellular] → S-Ribosylhomocysteine [cytosol]. S-Adenosyl-L-homocysteine transporter, no gene assigned.
- Oxidized glutathione [extracellular] → Oxidized glutathione [cytosol]. oxidized glutathione irreversible uniport, no gene assigned.
- CoA [extracellular] → CoA [cytosol]. CoA transporter, no gene assigned.
- H2O [cytosol] + ATP [cytosol] + Spermidine [extracellular] → ADP [cytosol] + Phosphate [cytosol] + H+ [cytosol] + Spermidine [cytosol]. spermidine transport via ABC system (EC 3.6.3.31), no gene assigned.
- H2O [cytosol] + ATP [cytosol] + L-Isoleucine [extracellular] → ADP [cytosol] + Phosphate [cytosol] + H+ [cytosol] + L-Isoleucine [cytosol]. nonpolar-amino-acid-transporting ATPase (EC 3.6.3.22), no gene assigned.
- H+ [extracellular] + Folate [extracellular] → H+ [cytosol] + Folate [cytosol]. folate transport via proton simport, no gene assigned.
- H+ [extracellular] + 4-Hydroxybenzoate [extracellular] → H+ [cytosol] + 4-Hydroxybenzoate [cytosol]. 4-Hydroxybenzoate transport via proton symport, no gene assigned.
- Menaquinone 7 [extracellular] → Menaquinone 7 [cytosol]. Menaquinone transport, no gene assigned.
- H2O [cytosol] + ATP [cytosol] + Ala-Leu [extracellular] → ADP [cytosol] + Phosphate [cytosol] + H+ [cytosol] + Ala-Leu [cytosol]. oligopeptide-transporting ATPase (EC 3.6.3.23, 3.A.1.5.-), no gene assigned.
- H+ [extracellular] + Guanosine [extracellular] → H+ [cytosol] + Guanosine [cytosol]. Guanosine ion-coupled transport, no gene assigned.
- L-Tryptophan [extracellular] + H+ [extracellular] → L-Tryptophan [cytosol] + H+ [cytosol]. L-tryptophan transport in via proton symport (EC 2.A.3.1.-), no gene assigned.
- H2O [cytosol] + ATP [cytosol] + L-Histidine [extracellular] → ADP [cytosol] + Phosphate [cytosol] + H+ [cytosol] + L-Histidine [cytosol]. ATP phosphohydrolase (polar-amino-acid-importing) (EC 3.6.3.21), no gene assigned.
- H+ [extracellular] + L-Tyrosine [extracellular] → H+ [cytosol] + L-Tyrosine [cytosol]. TYRt6 (EC 2.A.3.1.-), no gene assigned.
- H2O [cytosol] + ATP [cytosol] + L-Leucine [extracellular] → ADP [cytosol] + Phosphate [cytosol] + H+ [cytosol] + L-Leucine [cytosol]. nonpolar-amino-acid-transporting ATPase (EC 3.6.3.22), no gene assigned.
- H2O [cytosol] + ATP [cytosol] + L-Valine [extracellular] → ADP [cytosol] + Phosphate [cytosol] + H+ [cytosol] + L-Valine [cytosol]. nonpolar-amino-acid-transporting ATPase (EC 3.6.3.22), no gene assigned.
- H+ [extracellular] + ocdca [extracellular] → H+ [cytosol] + ocdca [cytosol]. Octadecanoate transport via proton symport, no gene assigned.
- NADP [extracellular] → NADP [cytosol]. NADP transporter, no gene assigned.
- Sulfate [extracellular] + H+ [extracellular] → Sulfate [cytosol] + H+ [cytosol]. sulfate transport in via proton symport (EC 2.A.53.-.-), no gene assigned.
- L-Phenylalanine [extracellular] + H+ [extracellular] → L-Phenylalanine [cytosol] + H+ [cytosol]. PHEt6 (EC 2.A.3.1.-), no gene assigned.
- H2O [cytosol] + ATP [cytosol] + Heme [extracellular] → ADP [cytosol] + Phosphate [cytosol] + Heme [cytosol] + H+ [cytosol]. Heme transport via ABC system, no gene assigned.
- H2O [cytosol] + ATP [cytosol] + Cu2+ [extracellular] → ADP [cytosol] + Phosphate [cytosol] + Cu2+ [cytosol] + H+ [cytosol]. Copper transport via ABC system, encoded by 1598_._305_._peg_._1222 or 1598_._305_._peg_._1610 or 1598_._305_._peg_._1938.
- H2O [cytosol] + ATP [cytosol] + Cu2+ [cytosol] → ADP [cytosol] + Phosphate [cytosol] + Cu2+ [extracellular] + H+ [cytosol]. Copper-transporting ATPase (EC 3.6.3.-, 3.6.3.4, 3.A.3.-.-), encoded by 1598_._305_._peg_._1222 or 1598_._305_._peg_._1610 or 1598_._305_._peg_._1938.
- H2O [cytosol] + ATP [cytosol] + Mg [extracellular] → ADP [cytosol] + Phosphate [cytosol] + H+ [cytosol] + Mg [cytosol]. Mg2+-importing ATPase (EC 3.6.3.2, 7.2.2.m), no gene assigned.
- Mg [cytosol] ⇌ Mg [extracellular]. magnesium transport in/out via permease (no H+) (EC 1.A.35.-.-), encoded by 1598_._305_._peg_._355.

Genes: 1598_._305_._peg_._1117, 1598_._305_._peg_._1077, 1598_._305_._peg_._1236, 1598_._305_._peg_._1738, 1598_._305_._peg_._1234, 1598_._305_._peg_._1222, 1598_._305_._peg_._1610, 1598_._305_._peg_._1938, 1598_._305_._peg_._1287, 1598_._305_._peg_._424, 1598_._305_._peg_._1395, 1598_._305_._peg_._1652, 1598_._305_._peg_._680, 1598_._305_._peg_._532, 1598_._305_._peg_._398, 1598_._305_._peg_._399, 1598_._305_._peg_._541, 1598_._305_._peg_._1641, 1598_._305_._peg_._1642, 1598_._305_._peg_._360, 1598_._305_._peg_._361, 1598_._305_._peg_._584, 1598_._305_._peg_._923, 1598_._305_._peg_._872, 1598_._305_._peg_._1744, 1598_._305_._peg_._1745, 1598_._305_._peg_._1746, 1598_._305_._peg_._1747, 1598_._305_._peg_._1118, 1598_._305_._peg_._1817, 1598_._305_._peg_._59, 1598_._305_._peg_._61, 1598_._305_._peg_._1983, 1598_._305_._peg_._1509, 1598_._305_._peg_._125, 1598_._305_._peg_._358, 1598_._305_._peg_._1472, 1598_._305_._peg_._107, 1598_._305_._peg_._1798, 1598_._305_._peg_._1769, 1598_._305_._peg_._1408, 1598_._305_._peg_._1615, 1598_._305_._peg_._1989, 1598_._305_._peg_._1707, 1598_._305_._peg_._938, 1598_._305_._peg_._939, 1598_._305_._peg_._940, 1598_._305_._peg_._941, 1598_._305_._peg_._1216, 1598_._305_._peg_._932, 1598_._305_._peg_._355, 1598_._305_._peg_._1916, 1598_._305_._peg_._515, 1598_._305_._peg_._1496, 1598_._305_._peg_._1655, 1598_._305_._peg_._1780, 1598_._305_._peg_._1564, 1598_._305_._peg_._1991, 1598_._305_._peg_._1992, 1598_._305_._peg_._1871